AGORA2 Thalassobacillus massiliensis TM 1: Nucleotide interconversion
Organism: Thalassobacillus massiliensis TM 1
53 reactions and 35 genes.

1. Adenylate Kinase (ADK1), EC 2.7.4.3
   AMP + ATP <-> 2 ADP  (cytosol)
   Genes: Thalassobacillus_massiliensis_TM_1.RAST.CDS.54

2. adenylate kinase (Inorganic triphosphate) (ADK2), EC 2.7.4.3
   AMP + triphosphate(5-) <-> ADP + Diphosphate  (cytosol)
   Genes: Thalassobacillus_massiliensis_TM_1.RAST.CDS.54

3. Adenylate Cyclase (ADNCYC), EC 4.6.1.1
   ATP -> 3,5-cyclic AMP(1-) + Diphosphate  (cytosol)
   Genes: Thalassobacillus_massiliensis_TM_1.RAST.CDS.2339 or Thalassobacillus_massiliensis_TM_1.RAST.CDS.2339

4. ADPribose Diphosphatase (ADPRDP), EC 3.6.1.13
   ADPribose + H2O -> AMP + 2 H+ + alpha-D-Ribose 5-phosphate  (cytosol)
   Genes: Thalassobacillus_massiliensis_TM_1.RAST.CDS.3683

5. 3, 5-Bisphosphate Nucleotidase (BPNT), EC 3.1.3.7, 3.1.3.97
   H2O + adenosine 3,5-bismonophosphate(4-) -> AMP + phosphate  (cytosol)
   Genes: Thalassobacillus_massiliensis_TM_1.RAST.CDS.1405

6. ATPcytidine 5-Phosphotransferase (CYTDK1), EC 2.7.1.213, 2.7.1.48
   ATP + Cytidine -> ADP + CMP + H+  (cytosol)
   Genes: Thalassobacillus_massiliensis_TM_1.RAST.CDS.3885 or Thalassobacillus_massiliensis_TM_1.RAST.CDS.690

7. cytidine kinase (GTP) (CYTDK2), EC 2.7.1.213, 2.7.1.48
   Cytidine + GTP -> CMP + GDP + H+  (cytosol)
   Genes: Thalassobacillus_massiliensis_TM_1.RAST.CDS.3885 or Thalassobacillus_massiliensis_TM_1.RAST.CDS.690

8. Cytidylate Kinase (CMP) (CYTK1), EC 2.7.4.14, 2.7.4.25
   ATP + CMP <-> ADP + CDP  (cytosol)
   Genes: Thalassobacillus_massiliensis_TM_1.RAST.CDS.3621

9. Nucleoside-Diphosphate Kinase (ATP:CDP) (NDPK3), EC 2.7.4.6
   ATP + CDP <-> ADP + CTP  (cytosol)
   Genes: Thalassobacillus_massiliensis_TM_1.RAST.CDS.3602

10. Ribonucleoside-Diphosphate Reductase (CDP) (RNDR3), EC 1.17.4.1
   CDP + Reduced thioredoxin -> dCDP + H2O + Oxidized thioredoxin  (cytosol)
   Genes: Thalassobacillus_massiliensis_TM_1.RAST.CDS.278 or Thalassobacillus_massiliensis_TM_1.RAST.CDS.279

11. Cytidylate Kinase (dCMP) (CYTK2), EC 2.7.4.13, 2.7.4.14, 2.7.4.25
   ATP + dCMP <-> ADP + dCDP  (cytosol)
   Genes: Thalassobacillus_massiliensis_TM_1.RAST.CDS.3621

12. Nucleoside-Diphosphate Kinase (ATP:dCDP) (NDPK7), EC 2.7.4.6
   ATP + dCDP <-> ADP + dCTP  (cytosol)
   Genes: Thalassobacillus_massiliensis_TM_1.RAST.CDS.3602

13. Deoxyuridine Kinase (ATP:Deoxyuridine) (DURIK1), EC 2.7.1.145, 2.7.1.21
   ATP + Deoxyuridine -> ADP + dUMP + H+  (cytosol)
   Genes: Thalassobacillus_massiliensis_TM_1.RAST.CDS.1588

14. Thymidylate Synthase (TMDS), EC 2.1.1.45
   dUMP + 5,10-Methylenetetrahydrofolate -> 7,8-Dihydrofolate + dTMP  (cytosol)
   Genes: Thalassobacillus_massiliensis_TM_1.RAST.CDS.3538

15. DTMP Kinase (DTMPK), EC 2.7.4.12, 2.7.4.13, 2.7.4.9
   ATP + dTMP -> ADP + dTDP  (cytosol)
   Genes: Thalassobacillus_massiliensis_TM_1.RAST.CDS.78

16. Nucleoside-Diphosphate Kinase (ATP:dTDP) (NDPK4), EC 2.7.4.6
   ATP + dTDP <-> ADP + dTTP  (cytosol)
   Genes: Thalassobacillus_massiliensis_TM_1.RAST.CDS.3602

17. Deoxyuridine Phosphorylase (DURIPP), EC 2.4.2.1, 2.4.2.2, 2.4.2.3, 2.4.2.4
   Deoxyuridine + phosphate <-> 2-Deoxy-D-ribose 1-phosphate + uracil  (cytosol)
   Genes: (Thalassobacillus_massiliensis_TM_1.RAST.CDS.948 or Thalassobacillus_massiliensis_TM_1.RAST.CDS.3676) or Thalassobacillus_massiliensis_TM_1.RAST.CDS.3675

18. Guanylate Kinase (GMP:ATP) (GK1), EC 2.7.4.8
   ATP + GMP <-> ADP + GDP  (cytosol)
   Genes: Thalassobacillus_massiliensis_TM_1.RAST.CDS.3133

19. GMP Reductase (GMPR), EC 1.7.1.7
   GMP + 2 H+ + NADPH -> IMP + NADP+ + Ammonium  (cytosol)
   Genes: Thalassobacillus_massiliensis_TM_1.RAST.CDS.2842

20. Adenylosuccinate Synthase (ADSS), EC 6.3.4.4
   L-aspartate + GTP + IMP -> N6-(1,2-Dicarboxyethyl)-AMP + GDP + 2 H+ + phosphate  (cytosol)
   Genes: Thalassobacillus_massiliensis_TM_1.RAST.CDS.1985

21. IMP Dehydrogenase (IMPD), EC 1.1.1.205
   H2O + IMP + NAD+ -> H+ + NADH + Xanthosine 5-phosphate  (cytosol)
   Genes: Thalassobacillus_massiliensis_TM_1.RAST.CDS.3000 or Thalassobacillus_massiliensis_TM_1.RAST.CDS.2024

22. 5-Nucleotidase (XMP) (NTD10), EC 3.1.3.5
   H2O + Xanthosine 5-phosphate -> phosphate + xanthosine  (cytosol)
   Genes: Thalassobacillus_massiliensis_TM_1.RAST.CDS.1230

23. Purine-Nucleoside Phosphorylase (Xanthosine) (PUNP7), EC 2.4.2.-, 2.4.2.1
   phosphate + xanthosine <-> alpha-D-Ribose 1-phosphate + Xanthine  (cytosol)
   Genes: Thalassobacillus_massiliensis_TM_1.RAST.CDS.3676 or Thalassobacillus_massiliensis_TM_1.RAST.CDS.948

24. Purine-Nucleoside Phosphorylase (Adenosine) (PUNP1), EC 2.4.2.1
   Adenosine + phosphate <-> Adenine + alpha-D-Ribose 1-phosphate  (cytosol)
   Genes: Thalassobacillus_massiliensis_TM_1.RAST.CDS.948 or Thalassobacillus_massiliensis_TM_1.RAST.CDS.3676

25. adenine deaminase (ADD), EC 3.5.4.2
   Adenine + H2O + H+ -> Hypoxanthine + Ammonium  (cytosol)
   Genes: Thalassobacillus_massiliensis_TM_1.RAST.CDS.752

26. Xanthosine hydrolase (XTSNH), EC 3.2.2.8
   H2O + xanthosine -> D-ribose + Xanthine  (cytosol)
   Genes: Thalassobacillus_massiliensis_TM_1.RAST.CDS.1229 or Thalassobacillus_massiliensis_TM_1.RAST.CDS.2682 or Thalassobacillus_massiliensis_TM_1.RAST.CDS.2589

27. Inosine hydrolase (INSH), EC 3.2.2.8
   H2O + Inosine -> Hypoxanthine + D-ribose  (cytosol)
   Genes: Thalassobacillus_massiliensis_TM_1.RAST.CDS.2589 or Thalassobacillus_massiliensis_TM_1.RAST.CDS.2682 or Thalassobacillus_massiliensis_TM_1.RAST.CDS.1229

28. Nucleoside-Diphosphate Kinase (ATP:GDP) (NDPK1), EC 2.7.4.6
   ATP + GDP <-> ADP + GTP  (cytosol)
   Genes: Thalassobacillus_massiliensis_TM_1.RAST.CDS.3602

29. Nucleoside-Diphosphate Kinase (ATP:UDP) (NDPK2), EC 2.7.4.6
   ATP + UDP <-> ADP + UTP  (cytosol)
   Genes: Thalassobacillus_massiliensis_TM_1.RAST.CDS.3602

30. CTP Synthase (NH3) (CTPS1), EC 6.3.4.2
   ATP + Ammonium + UTP -> ADP + CTP + 2 H+ + phosphate  (cytosol)
   Genes: Thalassobacillus_massiliensis_TM_1.RAST.CDS.1597

31. UTPcytidine 5-phosphotransferase (CYTDK4), EC 2.7.1.48
   Cytidine + UTP -> CMP + H+ + UDP  (cytosol)
   Genes: Thalassobacillus_massiliensis_TM_1.RAST.CDS.3885 or Thalassobacillus_massiliensis_TM_1.RAST.CDS.690

32. 5-Nucleotidase (AMP) (NTD7), EC 3.1.3.5
   AMP + H2O -> Adenosine + phosphate  (cytosol)
   Genes: Thalassobacillus_massiliensis_TM_1.RAST.CDS.1230

33. 5-Nucleotidase (GMP) (NTD9), EC 3.1.3.5
   GMP + H2O -> Guanosine + phosphate  (cytosol)
   Genes: Thalassobacillus_massiliensis_TM_1.RAST.CDS.1230

34. Guanosine ribohydrolase (GNNUC), EC 3.2.2.1
   Guanosine + H2O -> Guanine + D-ribose  (cytosol)
   Genes: Thalassobacillus_massiliensis_TM_1.RAST.CDS.2589 or Thalassobacillus_massiliensis_TM_1.RAST.CDS.2682 or Thalassobacillus_massiliensis_TM_1.RAST.CDS.1229

35. Ribonucleoside-Diphosphate Reductase (ADP) (RNDR1), EC 1.17.4.1
   ADP + Reduced thioredoxin -> dADP + H2O + Oxidized thioredoxin  (cytosol)
   Genes: Thalassobacillus_massiliensis_TM_1.RAST.CDS.278 or Thalassobacillus_massiliensis_TM_1.RAST.CDS.279

36. guanylate kinase (GMPdATP) (GK2), EC 2.7.4.8
   dATP + GMP <-> dADP + GDP  (cytosol)
   Genes: Thalassobacillus_massiliensis_TM_1.RAST.CDS.3133

37. Nucleoside-Diphosphate Kinase (ATP:dADP) (NDPK8), EC 2.7.4.6
   ATP + dADP <-> ADP + dATP  (cytosol)
   Genes: Thalassobacillus_massiliensis_TM_1.RAST.CDS.3602

38. ATP:AMP Phosphotransferase Ec:2.7.4.11 (r0345)
   ATP + dAMP(2-) <-> ADP + dADP  (cytosol)
   Genes: Thalassobacillus_massiliensis_TM_1.RAST.CDS.54

39. Ribonucleoside-Diphosphate Reductase (GDP) (RNDR2), EC 1.17.4.1
   GDP + Reduced thioredoxin -> dGDP + H2O + Oxidized thioredoxin  (cytosol)
   Genes: Thalassobacillus_massiliensis_TM_1.RAST.CDS.278 or Thalassobacillus_massiliensis_TM_1.RAST.CDS.279

40. Deoxyguanylate Kinase (dGMP:ATP) (DGK1), EC 2.7.4.12, 2.7.4.13, 2.7.4.8
   ATP + dGMP <-> ADP + dGDP  (cytosol)
   Genes: Thalassobacillus_massiliensis_TM_1.RAST.CDS.3133

41. Nucleoside-Diphosphate Kinase (ATP:dGDP) (NDPK5), EC 2.7.4.6
   ATP + dGDP <-> ADP + dGTP  (cytosol)
   Genes: Thalassobacillus_massiliensis_TM_1.RAST.CDS.3602

42. Ribonucleoside-Diphosphate Reductase (UDP) (RNDR4), EC 1.17.4.1
   Reduced thioredoxin + UDP -> dUDP + H2O + Oxidized thioredoxin  (cytosol)
   Genes: Thalassobacillus_massiliensis_TM_1.RAST.CDS.278 or Thalassobacillus_massiliensis_TM_1.RAST.CDS.279

43. Nucleoside-Diphosphate Kinase (ATP:dUDP) (NDPK6), EC 2.7.4.6
   ATP + dUDP <-> ADP + dUTP  (cytosol)
   Genes: Thalassobacillus_massiliensis_TM_1.RAST.CDS.3602

44. Sulfate Adenylyltransferase (SADT), EC 2.7.7.4
   ATP + H+ + sulfate -> 5-adenylyl sulfate(2-) + Diphosphate  (cytosol)
   Genes: Thalassobacillus_massiliensis_TM_1.RAST.CDS.1068 or Thalassobacillus_massiliensis_TM_1.RAST.CDS.1408 or Thalassobacillus_massiliensis_TM_1.RAST.CDS.2358

45. Adenylyl-Sulfate Kinase (ADSK), EC 2.7.1.25
   5-adenylyl sulfate(2-) + ATP -> ADP + H+ + Phosphoadenosine phosphosulfate  (cytosol)
   Genes: Thalassobacillus_massiliensis_TM_1.RAST.CDS.1406 or Thalassobacillus_massiliensis_TM_1.RAST.CDS.2359 or Thalassobacillus_massiliensis_TM_1.RAST.CDS.1067

46. Thymidine Kinase (ATP:Thymidine) (TMDK1), EC 2.7.1.145, 2.7.1.21
   ATP + Thymidine -> ADP + dTMP + H+  (cytosol)
   Genes: Thalassobacillus_massiliensis_TM_1.RAST.CDS.1588

47. uridylate kinase (UMP) (URIDK1), EC 2.7.4.22
   ATP + UMP -> ADP + UDP  (cytosol)

48. ITPcytidine 5-phosphotransferase (CYTDK3), EC 2.7.4.14
   Cytidine + ITP(3-) -> CMP + H+ + IDP(3-)  (cytosol)
   Genes: Thalassobacillus_massiliensis_TM_1.RAST.CDS.3621

49. Nucleoside-Diphosphate Kinase (ATP:IDP) (NDPK9), EC 2.7.4.6
   ATP + IDP(3-) <-> ADP + ITP(3-)  (cytosol)
   Genes: Thalassobacillus_massiliensis_TM_1.RAST.CDS.3602

50. Deoxyadenosine Kinase (DADNK), EC 2.7.1.145, 2.7.1.74, 2.7.1.76
   ATP + 2-deoxyadenosine -> ADP + dAMP(2-) + H+  (cytosol)
   Genes: (Thalassobacillus_massiliensis_TM_1.RAST.CDS.2029 or Thalassobacillus_massiliensis_TM_1.RAST.CDS.2030) and (Thalassobacillus_massiliensis_TM_1.RAST.CDS.2030 or Thalassobacillus_massiliensis_TM_1.RAST.CDS.2029)

51. 5-Nucleotidase (dAMP) (NTD6), EC 3.1.3.5, 3.1.3.89
   dAMP(2-) + H2O -> 2-deoxyadenosine + phosphate  (cytosol)
   Genes: Thalassobacillus_massiliensis_TM_1.RAST.CDS.1230

52. 5-Nucleotidase (dGMP) (NTD8), EC 3.1.3.5, 3.1.3.89
   dGMP + H2O -> Deoxyguanosine + phosphate  (cytosol)
   Genes: Thalassobacillus_massiliensis_TM_1.RAST.CDS.1230

53. ATP:Deoxyguanosine 5-Phosphotransferase (r0456), EC 2.7.1.113
   ATP + Deoxyguanosine -> ADP + dGMP + H+  (cytosol)
   Genes: (Thalassobacillus_massiliensis_TM_1.RAST.CDS.2029 or Thalassobacillus_massiliensis_TM_1.RAST.CDS.2030) and (Thalassobacillus_massiliensis_TM_1.RAST.CDS.2030 or Thalassobacillus_massiliensis_TM_1.RAST.CDS.2029)

Genes: Thalassobacillus_massiliensis_TM_1.RAST.CDS.752, Thalassobacillus_massiliensis_TM_1.RAST.CDS.54, Thalassobacillus_massiliensis_TM_1.RAST.CDS.2339, Thalassobacillus_massiliensis_TM_1.RAST.CDS.3683, Thalassobacillus_massiliensis_TM_1.RAST.CDS.1406, Thalassobacillus_massiliensis_TM_1.RAST.CDS.2359, Thalassobacillus_massiliensis_TM_1.RAST.CDS.1067, Thalassobacillus_massiliensis_TM_1.RAST.CDS.1985, Thalassobacillus_massiliensis_TM_1.RAST.CDS.1405, Thalassobacillus_massiliensis_TM_1.RAST.CDS.1597, Thalassobacillus_massiliensis_TM_1.RAST.CDS.3885, Thalassobacillus_massiliensis_TM_1.RAST.CDS.690, Thalassobacillus_massiliensis_TM_1.RAST.CDS.3621, Thalassobacillus_massiliensis_TM_1.RAST.CDS.2029, Thalassobacillus_massiliensis_TM_1.RAST.CDS.2030, Thalassobacillus_massiliensis_TM_1.RAST.CDS.3133, Thalassobacillus_massiliensis_TM_1.RAST.CDS.78, Thalassobacillus_massiliensis_TM_1.RAST.CDS.1588, Thalassobacillus_massiliensis_TM_1.RAST.CDS.948, Thalassobacillus_massiliensis_TM_1.RAST.CDS.3676, Thalassobacillus_massiliensis_TM_1.RAST.CDS.3675, Thalassobacillus_massiliensis_TM_1.RAST.CDS.2842, Thalassobacillus_massiliensis_TM_1.RAST.CDS.2589, Thalassobacillus_massiliensis_TM_1.RAST.CDS.2682, Thalassobacillus_massiliensis_TM_1.RAST.CDS.1229, Thalassobacillus_massiliensis_TM_1.RAST.CDS.3000, Thalassobacillus_massiliensis_TM_1.RAST.CDS.2024, Thalassobacillus_massiliensis_TM_1.RAST.CDS.3602, Thalassobacillus_massiliensis_TM_1.RAST.CDS.1230, Thalassobacillus_massiliensis_TM_1.RAST.CDS.278, Thalassobacillus_massiliensis_TM_1.RAST.CDS.279, Thalassobacillus_massiliensis_TM_1.RAST.CDS.1068, Thalassobacillus_massiliensis_TM_1.RAST.CDS.1408, Thalassobacillus_massiliensis_TM_1.RAST.CDS.2358, Thalassobacillus_massiliensis_TM_1.RAST.CDS.3538